One subsystem of AGORA2 Escherichia coli KTE199, a genome-scale metabolic model of Escherichia coli KTE199, version 2.01: 14 reactions and 18 genes.

- D-Erythrose 4-phosphate + Water + Nicotinamide adenine dinucleotide ⇌ 4-Phospho-D-erythronate + 2 proton + Nicotinamide adenine dinucleotide - reduced in the cytosol. Erythrose 4-phosphate dehydrogenase (EC 1.2.1.72), encoded by 1181745.3.226.peg. MetaNetX MNXR1822.
- 4-Phospho-D-erythronate + Nicotinamide adenine dinucleotide ⇌ proton + Nicotinamide adenine dinucleotide - reduced + 2-Oxo-3-hydroxy-4-phosphobutanoate in the cytosol. Erythronate 4-phosphate (4per) dehydrogenase (EC 1.1.1.290), encoded by 1181745.3.2024_3.peg or 1181745.3.917_4.peg. MetaNetX MNXR4160.
- L-glutamate + 2-Oxo-3-hydroxy-4-phosphobutanoate ⇌ 2-Oxoglutarate + O-Phospho-4-hydroxy-L-threonine in the cytosol. O-Phospho-4-hydroxy-L-threonine:2-oxoglutarate aminotransferase (EC 2.6.1.52), encoded by 1181745.3.1034.peg. MetaNetX MNXR32039.
- Water + O-Phospho-4-hydroxy-L-threonine → 4-Hydroxy-L-threonine + hydrogenphosphate in the cytosol. 4-Hydroxy-L-threonine synthase (EC 4.2.3.1), encoded by A159_RS03665 or WP_000781063.1. MetaNetX MNXR239.
- Nicotinamide adenine dinucleotide + O-Phospho-4-hydroxy-L-threonine ⇌ 2-Amino-3-oxo-4-phosphonooxybutyrate + proton + Nicotinamide adenine dinucleotide - reduced in the cytosol. NAD-dependent threonine 4-phosphate dehydrogenase (EC 1.1.1.262), encoded by 1181745.3.4567_6.peg. MetaNetX MNXR85368.
- 2-Amino-3-oxo-4-phosphonooxybutyrate + proton → 3-Amino-2-oxopropyl phosphate + Carbon dioxide in the cytosol. 4-hydroxythreonine-4-phosphate dehydrogenase (EC 1.1.1.262), encoded by A159_RS03425. MetaNetX MNXR85587.
- 3-Amino-2-oxopropyl phosphate + 1-deoxy-D-xylulose 5-phosphate → 2 Water + proton + Pyridoxine 5-phosphate + hydrogenphosphate in the cytosol. pyridoxine 5-phosphate synthase (EC 2.6.99.2), encoded by 1181745.3.2302.peg. MetaNetX MNXR8716.
- O2 + Pyridoxine 5-phosphate → Hydrogen peroxide + Pyridoxal 5-phosphate in the cytosol. Pyridoxine 5-Phosphate Oxidase (EC 1.4.3.5), encoded by 1181745.3.452.peg. MetaNetX MNXR4138.
- Nicotinamide adenine dinucleotide + Pyridoxine 5-phosphate → proton + Nicotinamide adenine dinucleotide - reduced + Pyridoxal 5-phosphate in the cytosol. pyridoxine 5-phosphate oxidase (anaerboic (EC 1.4.3.5), no gene assigned.
- Nicotinamide adenine dinucleotide + O-Phospho-4-hydroxy-L-threonine ⇌ 3-Amino-2-oxopropyl phosphate + Carbon dioxide + Nicotinamide adenine dinucleotide - reduced in the cytosol. 4-(phosphonooxy)threonine:NAD oxidoreductase, encoded by A159_RS03425.
- ATP + Pyridoxamine → ADP + proton + Pyridoxamine 5-phosphate in the cytosol. Pyridoxamine Kinase (EC 2.7.1.35), encoded by (A159_RS22715 or WP_001551163.1 or A159_RS14870) or (WP_000241660.1 or A159_RS03670). Rhea 25107; KEGG R02493; MetaNetX MNXR103357.
- Water + O2 + Pyridoxamine 5-phosphate → Hydrogen peroxide + Ammonium + Pyridoxal 5-phosphate in the cytosol. Pyridoxamine 5-Phosphate Oxidase (EC 1.4.3.5), encoded by A159_RS22705. MetaNetX MNXR84084.
- ATP + Pyridoxal → ADP + proton + Pyridoxal 5-phosphate in the cytosol. Pyridoxal Kinase (EC 2.7.1.35), encoded by 1181745.3.2110_11.peg or 1181745.3.450_11.peg. Rhea 10227; KEGG R00174; MetaNetX MNXR103361.
- ATP + Pyridoxine → ADP + proton + Pyridoxine 5-phosphate in the cytosol. Pyridoxine Kinase (EC 2.7.1.35), encoded by (A159_RS22715 or WP_001551163.1 or A159_RS14870) or (WP_000241660.1 or A159_RS03670). Rhea 25111; KEGG R01909; MetaNetX MNXR103362.

Genes: A159_RS03665, WP_000781063.1, A159_RS03425, 1181745.3.226.peg, 1181745.3.1034.peg, 1181745.3.452.peg, 1181745.3.2302.peg, 1181745.3.2024_3.peg, 1181745.3.917_4.peg, 1181745.3.4567_6.peg, A159_RS22705, A159_RS22715, WP_001551163.1, A159_RS14870, WP_000241660.1, A159_RS03670, 1181745.3.2110_11.peg, 1181745.3.450_11.peg

Subsystem: Vitamin B6 metabolism